SRR9220025.asm1 (Gibbons-Lab/2021_microbiome_course_data): Secondary transporters
Organism: an organism or community that the file does not name
7 reactions and 6 genes.
The model file names no subsystems; reactions are grouped by the subsystem or pathway that their identifiers have in BiGG, VMH, KEGG or MetaCyc, so a group may be only a fragment of its pathway.

reaction | equation | compartment | EC | gene rule | PMID
ABG4t2 | 4-aminobenzoate-glutamate [extracellular space] + H+ [extracellular space] => 4-aminobenzoate-glutamate [cytosol] + H+ [cytosol] | several | - | k141_52_75 | -
CELBt2 | Cellobiose [extracellular space] + H+ [extracellular space] => Cellobiose [cytosol] + H+ [cytosol] | several | - | k141_17_49 | -
GALt2_3 | Beta D-Galactose [extracellular space] + H+ [extracellular space] => Beta D-Galactose [cytosol] + H+ [cytosol] | several | - | k141_17_49 | -
GLCAt2 | Alpha D-glucose [extracellular space] + H+ [extracellular space] => Alpha D-glucose [cytosol] + H+ [cytosol] | several | - | k141_17_49 | -
SBTt2: D sorbitol transport in via proton symport | H+ [extracellular space] + D-Sorbitol [extracellular space] => H+ [cytosol] + D-Sorbitol [cytosol] | several | - | k141_17_49 or k141_46_26 | -
XANt3 | Uracil [extracellular space] + Xanthine [extracellular space] => Uracil [cytosol] + Xanthine [cytosol] | several | - | k141_30_67 | -
r1143: Major Facilitator(MFS) TCDB:2.A.18.6.3 | L-Aspartate [extracellular space] + Sodium [extracellular space] => L-Aspartate [cytosol] + Sodium [cytosol] | several | - | k141_55_52 or k141_9_28 | -